Lipopolysaccharide biosynthesis in Escherichia coli P0305260 12
Subsystem of AGORA2 Escherichia coli P0305260 12, a genome-scale metabolic model of Escherichia coli P0305260 12, version 2.01. It holds 30 reactions and 20 genes.

1. 3-deoxy-D-manno-octulosonic-acid 8-phosphate synthease, reversible, EC 2.5.1.55
   D-Arabinose 5-phosphate + H2O + Phosphoenolpyruvate <=> 3-Deoxy-D-manno-octulosonate 8-phosphate + phosphate  (cytosol)
   Genes: ECP030526012_RS06205

2. 3-deoxy-manno-octulosonate-8-phosphatase, EC 3.1.3.45
   H2O + 3-Deoxy-D-manno-octulosonate 8-phosphate => 3-Deoxy-D-manno-2-octulosonate + phosphate  (cytosol)
   Genes: ECP030526012_RS17315

3. 3-deoxy-manno-octulosonate cytidylyltransferase, EC 2.7.7.38
   CTP + 3-Deoxy-D-manno-2-octulosonate => CMP-3-deoxy-D-manno-octulosonate + Diphosphate  (cytosol)
   Genes: ECP030526012_RS04770

4. 3-deoxy-D-manno-octulosonic acid transferase, EC 2.4.99.13
   CMP-3-deoxy-D-manno-octulosonate + KDO-lipid IV(A) <=> CMP + H+ + KDO(2)-lipid IV(A)  (cytosol)

5. Endotoxin Synthesis (lauroyl transferase), EC 2.3.1.-
   Dodecanoyl-ACP (n-C12:0ACP) + KDO(2)-lipid IV(A) => acyl carrier protein + KDO(2)-lipid IV(A) with laurate  (cytosol)
   Genes: ECP030526012_RS05485 or ECP030526012_RS13165 or ECP030526012_RS10160

6. Endotoxin Synthesis (myristoyl transferase), EC 2.3.1.-
   KDO(2)-lipid IV(A) with laurate + Myristoyl-ACP (n-C14:0ACP) => acyl carrier protein + KDO(2)-lipid (A)  (cytosol)

7. heptosyltransferase I (LPS core synthesis), EC 2.4.1.-
   ADP-L-glycero-D-manno-heptose + KDO(2)-lipid (A) => ADP + H+ + heptosyl-kdo2-lipidA  (cytosol)
   Genes: ECP030526012_RS19465

8. heptosyltransferase II (LPS core synthesis), EC 2.4.1.-
   ADP-L-glycero-D-manno-heptose + heptosyl-kdo2-lipidA => ADP + H+ + heptosyl-heptosyl-kdo2-lipidA  (cytosol)
   Genes: ECP030526012_RS19460

9. LPS heptose kinase I (LPS core synthesis), EC 2.7.1.166
   ATP + heptosyl-heptosyl-kdo2-lipidA => ADP + H+ + phospho-heptosyl-heptosyl-kdo2-lipidA  (cytosol)
   Genes: ECP030526012_RS19500

10. heptosyltransferase III (LPS core synthesis), EC 2.4.1.-
   ADP-L-glycero-D-manno-heptose + phospho-heptosyl-heptosyl-kdo2-lipidA => ADP + H+ + heptosyl-phospho-heptosyl-heptosyl-kdo2-lipidA  (cytosol)
   Genes: ECP030526012_RS19510

11. LPS heptose kinase II (LPS core synthesis), EC 2.7.1.167
   ATP + heptosyl-phospho-heptosyl-heptosyl-kdo2-lipidA => ADP + H+ + phospho-heptosyl-phospho-heptosyl-heptosyl-kdo2-lipidA  (cytosol)
   Genes: ECP030526012_RS19485

12. 3-deoxy-D-manno-octulosonic acid transferase III (LPS core biosynthesis), EC 2.4.99.12
   CMP-3-deoxy-D-manno-octulosonate + phospho-heptosyl-phospho-heptosyl-heptosyl-kdo2-lipidA => CMP + H+ + kdo-phospho-heptosyl-phospho-heptosyl-heptosyl-kdo2-lipidA  (cytosol)

13. rhamnosyltransferase I (LPS core biosynthesis), EC 2.4.1.-
   dTDP-L-rhamnose + kdo-phospho-heptosyl-phospho-heptosyl-heptosyl-kdo2-lipidA => dTDP + H+ + inner core oligosaccharide lipid A (E coli)  (cytosol)

14. glucosyltransferase I (LPS core synthesis), EC 2.4.1.-
   inner core oligosaccharide lipid A (E coli) + UDPglucose => glucosyl-inner core oligosaccharide lipid A + H+ + UDP  (cytosol)
   Genes: ECP030526012_RS19505

15. galactosyltransferase I (LPS core synthesis), EC 2.4.1.-
   glucosyl-inner core oligosaccharide lipid A + UDPglucose => galactosyl-glucosyl-inner core oligosaccharide lipid A + H+ + UDP  (cytosol)

16. glucosyltransferase II (LPS core synthesis), EC 2.4.1.-
   galactosyl-glucosyl-inner core oligosaccharide lipid A + UDPglucose => glucosyl-galactosyl-glucosyl-inner core oligosaccharide lipid A + H+ + UDP  (cytosol)

17. glucosyltransferase III (LPS core synthesis), EC 2.4.1.-
   glucosyl-galactosyl-glucosyl-inner core oligosaccharide lipid A + UDPglucose => glucosyl-glucosyl-galactosyl-glucosyl-inner core oligosaccharide lipid A + H+ + UDP  (cytosol)
   Genes: ECP030526012_RS19480

18. heptosyltransferase IV (LPS core synthesis), EC 2.4.1.56
   ADP-L-glycero-D-manno-heptose + glucosyl-glucosyl-galactosyl-glucosyl-inner core oligosaccharide lipid A => ADP + core oligosaccharide lipid A + H+  (cytosol)

19. 3-deoxy-D-manno-octulosonic acid transferase, EC 2.4.99.12
   CMP-3-deoxy-D-manno-octulosonate + 2,3,23-Tetrakis(beta-hydroxymyristoyl)-D-glucosaminyl-1,6-beta-D-glucosamine 1,4-bisphosphate => CMP + H+ + KDO-lipid IV(A)  (cytosol)

20. sedoheptulose 7-phosphate isomerase (reversible), EC 5.3.1.-
   Sedoheptulose 7-phosphate <=> D-Glycero-D-manno-heptose 7-phosphate  (cytosol)

21. D-glycero-D-manno-heptose 7-phosphate kinase, EC 2.7.1.167, 2.7.7.70
   ATP + D-Glycero-D-manno-heptose 7-phosphate => ADP + D-Glycero-D-manno-heptose 1,7-bisphosphate + H+  (cytosol)

22. D-glycero-D-manno-heptose 1,7-bisphosphate phosphatase, EC 3.1.3.82, 3.1.3.83
   D-Glycero-D-manno-heptose 1,7-bisphosphate + H2O => D-Glycero-D-manno-heptose 1-phosphate + phosphate  (cytosol)
   Genes: ECP030526012_RS00950

23. D-glycero-D-manno-hepose 1-phosphate adenyltransferase, EC 2.7.1.167, 2.7.7.70
   ATP + D-Glycero-D-manno-heptose 1-phosphate + H+ => ADP-D-glycero-D-manno-heptose + Diphosphate  (cytosol)

24. ADP-D-glycero-D-manno-heptose epimerase, EC 5.1.3.20
   ADP-D-glycero-D-manno-heptose => ADP-L-glycero-D-manno-heptose  (cytosol)
   Genes: ECP030526012_RS19455

25. dTDP-4-dehydrorhamnose reductase, reversible, EC 1.1.1.133
   dTDP-4-dehydro-6-deoxy-L-mannose(2-) + H+ + NADPH <=> dTDP-L-rhamnose + NADP+  (cytosol)

26. UDP-3-O-acetylglucosamine deacetylase, EC 3.5.1.108
   H2O + UDP-3-O-(3-hydroxytetradecanoyl)-N-acetylglucosamine => Acetate + UDP-3-O-(3-hydroxytetradecanoyl)-D-glucosamine  (cytosol)
   Genes: ECP030526012_RS00425

27. UDP-3-O-(3-hydroxymyristoyl)glucosamine acyltransferase, EC 2.3.1.191
   (R)-3-Hydroxytetradecanoyl-[acyl-carrier protein] + UDP-3-O-(3-hydroxytetradecanoyl)-D-glucosamine => acyl carrier protein + H+ + UDP-2,3-bis(3-hydroxytetradecanoyl)glucosamine  (cytosol)
   Genes: ECP030526012_RS00840

28. Lipid A disaccaride synthase, EC 2.4.1.182
   2,3-Bis(3-hydroxytetradecanoyl)-beta-D-glucosaminyl 1-phosphate + UDP-2,3-bis(3-hydroxytetradecanoyl)glucosamine => H+ + Lipid A Disaccharide + UDP  (cytosol)
   Genes: ECP030526012_RS00855

29. Tetraacyldisaccharide 4kinase, EC 2.7.1.130
   ATP + Lipid A Disaccharide => ADP + H+ + 2,3,23-Tetrakis(beta-hydroxymyristoyl)-D-glucosaminyl-1,6-beta-D-glucosamine 1,4-bisphosphate  (cytosol)
   Genes: ECP030526012_RS04755

30. UDP-sugar hydrolase, EC 3.6.1.45
   H2O + UDP-2,3-bis(3-hydroxytetradecanoyl)glucosamine => 2 H+ + 2,3-Bis(3-hydroxytetradecanoyl)-beta-D-glucosaminyl 1-phosphate + UMP  (cytosol)
   Genes: ECP030526012_RS02600

Genes: ECP030526012_RS19455, ECP030526012_RS05485, ECP030526012_RS13165, ECP030526012_RS10160, ECP030526012_RS19505, ECP030526012_RS19480, ECP030526012_RS00950, ECP030526012_RS19500, ECP030526012_RS19485, ECP030526012_RS19465, ECP030526012_RS19460, ECP030526012_RS19510, ECP030526012_RS04770, ECP030526012_RS17315, ECP030526012_RS06205, ECP030526012_RS00855, ECP030526012_RS04755, ECP030526012_RS00840, ECP030526012_RS00425, ECP030526012_RS02600